One subsystem of EMBL GEMs Sneathia sanguinegens CCUG41628, a genome-scale metabolic model of Sneathia sanguinegens CCUG41628: 7 reactions and 3 genes.
The model file names no subsystems; reactions are grouped by the subsystem or pathway that their identifiers have in BiGG, VMH, KEGG or MetaCyc, so a group may be only a fragment of its pathway.

- NADPH + Folate → 7,8-Dihydrofolate + NADP+ in the cytosol. Folate reductase (EC 1.5.1.3), encoded by ABZU13_RS03775 [WP_066729492_1].
- Glycolaldehyde + H2O + NAD+ → Glycolate + 2 H+ + NADH in the cytosol. Glycolaldehyde dehydrogenase (EC 1.2.1.21), no gene assigned.
- 5,10-Methylenetetrahydrofolate + NADP+ ⇌ 5,10-Methenyltetrahydrofolate + NADPH in the cytosol. Methylenetetrahydrofolate dehydrogenase (NADP) (EC 1.5.1.5), encoded by ABZU13_RS02800 [WP_066729883_1].
- H2O + 5,10-Methenyltetrahydrofolate ⇌ 10-Formyltetrahydrofolate + H+ in the cytosol. Methenyltetrahydrofolate cyclohydrolase (EC 3.5.4.9), encoded by ABZU13_RS02800 [WP_066729883_1] or WP_066730098.1.
- 10-Formyltetrahydrofolate + H2O → Formate + H+ + 5,6,7,8-Tetrahydrofolate in the cytosol. Formyltetrahydrofolate deformylase (EC 3.5.1.10), no gene assigned.
- ATP + Formate + 5,6,7,8-Tetrahydrofolate → 10-Formyltetrahydrofolate + ADP + Phosphate in the cytosol. Formate-tetrahydrofolate ligase (EC 6.3.4.3), encoded by ABZU13_RS02800 [WP_066729883_1] or WP_066730098.1.
- 5,10-Methylenetetrahydrofolate + NAD+ → 5,10-Methenyltetrahydrofolate + NADH in the cytosol. Methylenetetrahydrofolate dehydrogenase  NAD (EC 1.5.1.15), encoded by ABZU13_RS02800 [WP_066729883_1].

Genes: ABZU13_RS03775, ABZU13_RS02800, WP_066730098.1

Subsystem: Folate Metabolism